Phenylalanine, tyrosine and tryptophan biosynthesis in Lactiplantibacillus plantarum UCMA 3037
Subsystem of Lactobacillus plantarum UCMA 3037 (Tjmoutinho/Lactobacillus), a genome-scale metabolic model of Lactiplantibacillus plantarum UCMA 3037. It holds 16 reactions and 13 genes.
The model file names no subsystems; reactions are grouped by the subsystem or pathway that their identifiers have in BiGG, VMH, KEGG or MetaCyc, so a group may be only a fragment of its pathway.

- ATP + Shikimate ⇌ ADP + H+ + 3-phosphoshikimate in the cytosol. ATP:shikimate 3-phosphotransferase (EC 2.7.1.71), encoded by 1284223_._3_._peg_._1967.
- Phosphoenolpyruvate + 3-phosphoshikimate → Phosphate + 5-O--1-Carboxyvinyl-3-phosphoshikimate in the cytosol. Phosphoenolpyruvate:3-phosphoshikimate 5-O-(1-carboxyvinyl)-transferase (EC 2.5.1.19), no gene assigned.
- 5-O--1-Carboxyvinyl-3-phosphoshikimate → Phosphate + Chorismate in the cytosol. 5-O-(1-Carboxyvinyl)-3-phosphoshikimate phosphate-lyase (chorismate-forming) (EC 4.2.3.5), encoded by 1284223_._3_._peg_._1963.
- L-Glutamine + Chorismate → Pyruvate + L-Glutamate + H+ + Anthranilate in the cytosol. Chorismate pyruvate-lyase (amino-accepting) (EC 4.1.3.27), encoded by 1284223_._3_._peg_._507.
- Anthranilate + PRPP → PPi + H+ + N-5-phosphoribosyl-anthranilate in the cytosol. N-(5-Phospho-D-ribosyl)anthranilate:pyrophosphate phosphoribosyl-transferase (EC 2.4.2.18), encoded by 1284223_._3_._peg_._505.
- N-5-phosphoribosyl-anthranilate ⇌ 1-(2-carboxyphenylamino)-1-deoxyribulose 5-phosphate in the cytosol. N-(5-Phospho-beta-D-ribosyl)anthranilate ketol-isomerase (EC 5.3.1.24), encoded by 1284223_._3_._peg_._503.
- H+ + 1-(2-carboxyphenylamino)-1-deoxyribulose 5-phosphate → H2O + CO2 + Indoleglycerol phosphate in the cytosol. 1-(2-Carboxyphenylamino)-1-deoxy-D-ribulose-5-phosphate carboxy-lyase(cyclizing) (EC 4.1.1.48), encoded by 1284223_._3_._peg_._504.
- Indoleglycerol phosphate ⇌ Glyceraldehyde3-phosphate + indol in the cytosol. (1S,2R)-1-C-(indol-3-yl)glycerol 3-phosphate D-glyceraldehyde-3-phosphate-lyase (EC 4.1.2.8, 4.2.1.20), encoded by 1284223_._3_._peg_._501 and 1284223_._3_._peg_._502.
- L-Serine + indol → H2O + L-Tryptophan in the cytosol. L-serine hydro-lyase (adding indole; L-tryptophan-forming) (EC 4.2.1.122, 4.2.1.20), encoded by 1284223_._3_._peg_._501 and 1284223_._3_._peg_._502.
- NH3 + Chorismate → H2O + Pyruvate + H+ + Anthranilate in the cytosol. chorismate pyruvate-lyase (amino-accepting; anthranilate-forming) (EC 4.1.3.27), encoded by 1284223_._3_._peg_._507.
- NAD + Prephenate → NADH + CO2 + p-hydroxyphenylpyruvate in the cytosol. Prephenate:NAD+ oxidoreductase(decarboxylating) (EC 1.3.1.12), encoded by 1284223_._3_._peg_._1966.
- NADP + Prephenate → NADPH + CO2 + p-hydroxyphenylpyruvate in the cytosol. Prephenate:NADP+ oxidoreductase(decarboxylating) (EC 1.3.1.13), encoded by 1284223_._3_._peg_._1966.
- NADP + Shikimate ⇌ NADPH + H+ + 3-Dehydroshikimate in the cytosol. Shikimate:NADP+ 3-oxidoreductase (EC 1.1.1.25, 1.1.1.282), encoded by 1284223_._3_._peg_._1472.
- H2O + Phosphoenolpyruvate + D-Erythrose4-phosphate → Phosphate + DAHP in the cytosol. Phosphoenolpyruvate:D-erythrose-4-phosphate C-(1-carboxyvinyl)transferase (phosphate hydrolysing, 2-carboxy-2-oxoethyl-forming) (EC 2.5.1.54, 4.1.2.15), encoded by 1284223_._3_._peg_._1210.
- DAHP → Phosphate + 5-Dehydroquinate in the cytosol. 2-Dehydro-3-deoxy-D-arabino-heptonate 7-phosphate phosphate-lyase (cyclyzing) (EC 4.2.3.4), encoded by 1284223_._3_._peg_._1211.
- 5-Dehydroquinate → H2O + 3-Dehydroshikimate in the cytosol. 3-Dehydroquinate hydro-lyase (EC 4.2.1.10), encoded by 1284223_._3_._peg_._1474.